Anaplerotic Reactions in an organism or community that the file does not name
Subsystem of SRR9275400.asm1 (Gibbons-Lab/2021_microbiome_course_data), a genome-scale metabolic model of an organism or community that the file does not name. It holds 4 reactions and 4 genes.
The model file names no subsystems; reactions are grouped by the subsystem or pathway that their identifiers have in BiGG, VMH, KEGG or MetaCyc, so a group may be only a fragment of its pathway.

- L-Malate + NAD+ => CO2 + NADH + Pyruvate in the cytosol. Malic enzyme (NAD) (EC 1.1.1.38, 1.1.1.39), encoded by k79_75_127.
- L-Malate + NADP+ => CO2 + NADPH + Pyruvate in the cytosol. Malic enzyme (NADP) (EC 1.1.1.40), encoded by k79_75_127.
- H2O + Diphosphate => H+ + 2 Phosphate in the cytosol. Inorganic diphosphatase (EC 3.6.1.1), encoded by k79_272_12 or k79_75_88.
- ATP + Oxaloacetate => ADP + CO2 + Phosphoenolpyruvate in the cytosol. Phosphoenolpyruvate carboxykinase (EC 4.1.1.49), encoded by k79_89_41.